One subsystem of 1263051.0 (lanl/friendlyNets), a genome-scale metabolic model of Bacteroides pectinophilus CAG:437: 16 reactions and 19 genes.
The model file names no subsystems; reactions are grouped by the subsystem or pathway that their identifiers have in BiGG, VMH, KEGG or MetaCyc, so a group may be only a fragment of its pathway.

- Acetyl-CoA + L-Serine => CoA + O-Acetyl-L-serine in the cytosol. acetyl-CoA:L-serine O-acetyltransferase (EC 2.3.1.30), encoded by CDD56391.1.
- H2S + O-Acetyl-L-serine => Acetate + L-Cysteine in the cytosol. O3-acetyl-L-serine:hydrogen-sulfide 2-amino-2-carboxyethyltransferase (EC 2.5.1.47, 2.5.1.65), encoded by CDD56408.1 or CDD57484.1.
- 2-Oxoglutarate + L-Cysteine <=> Mercaptopyruvate + L-Glutamate in the cytosol. L-Cysteine:2-oxoglutarate aminotransferase (EC 2.6.1.1, 2.6.1.3), encoded by CDD55498.1 or CDD57995.1 or CDD56603.1 or CDD56330.1 or CDD55424.1 or CDD56538.1.
- L-Cysteine + O-Succinyl-L-homoserine <=> (2R)-2-azaniumyl-4-{[(2R)-2-azaniumyl-2-carboxylatoethyl]sulfanyl}butanoate + Succinate + H+ in the cytosol. O-Succinyl-L-homoserine succinate-lyase (adding cysteine) (EC 2.5.1.48, 4.2.99.9), encoded by CDD56404.1 or CDD57495.1 or CDD55353.1.
- 2-Oxoglutarate + L-Cysteine => D-Glutamate + Mercaptopyruvate in the cytosol. L-cysteine:2-oxoglutarate aminotransferase (EC 2.6.1.1), no gene assigned.
- O-Acetyl-L-homoserine + H2S2O3 + trdrd => Acetate + H+ + Sulfite + Homocysteine + trdox in the cytosol. O-acetyl-L-homoserine acetate-lyase (L-homocysteine forming), encoded by CDD56404.1 or CDD57495.1 or CDD55353.1.
- Homocysteine + 5-Methyltetrahydropteroyltri-L-glutamate <=> L-Methionine + Tetrahydropteroyltri-L-glutamate in the cytosol. 5-Methyltetrahydropteroyltri-L-glutamate:L-homocysteine S-methyltransferase (EC 2.1.1.14), encoded by CDD56418.1.
- H2O + ATP + L-Methionine => Phosphate + PPi + S-Adenosyl-L-methionine + H+ in the cytosol. ATP:L-methionine S-adenosyltransferase (EC 2.5.1.6), encoded by CDD56979.1.
- Homocysteine + 5-Methyltetrahydrofolate <=> L-Methionine + Tetrahydrofolate in the cytosol. 5-Methyltetrahydrofolate:L-homocysteine S-methyltransferase (EC 2.1.1.13), encoded by CDD55343.1 or CDD55345.1.
- H2O + S-Adenosyl-homocysteine <=> Adenine + S-Ribosylhomocysteine in the cytosol. S-Adenosyl-L-homocysteine homocysteinylribohydrolase (EC 3.2.2.9), encoded by CDD56220.1.
- 5-Methylthioadenosine + H2O <=> Adenine + 5-Methylthio-D-ribose in the cytosol. Methylthioadenosine methylthioribohydrolase (EC 3.2.2.16, 3.2.2.9), encoded by CDD56220.1 and CDD56220.1.
- H2S + O-Acetyl-L-homoserine => Acetate + Homocysteine in the cytosol. O-acetyl-L-homoserine:hydrogen sulfide S-(3-amino-3-carboxypropyl)transferase (EC 2.5.1.49, 4.2.99.10), encoded by CDD56404.1 or CDD57495.1 or CDD55353.1.
- S-Adenosylmethioninamine + Putrescine => H+ + 5-Methylthioadenosine + Spermidine in the cytosol. S-Adenosylmethioninamine:putrescine 3-aminopropyltransferase (EC 2.5.1.16), encoded by CDD58904.1.
- Succinyl-CoA + L-Homoserine => CoA + O-Succinyl-L-homoserine in the cytosol. Succinyl-CoA:L-homoserine O-succinyltransferase (EC 2.3.1.46), encoded by CDD56284.1.
- O-Succinyl-L-homoserine + H2S => Succinate + Homocysteine in the cytosol. O4-succinyl-L-homoserine:hydrogen sulfide S-(3-amino-3-carboxypropyl)transferase (EC 2.5.1.-, 2.5.1.48), encoded by CDD56404.1 or CDD57495.1 or CDD55353.1.
- H2O + S-Adenosyl-homocysteine => Homocysteine + Adenosine in the cytosol. S-Adenosyl-L-homocysteine hydrolase (EC 3.3.1.1), no gene assigned.

Genes: CDD56391.1, CDD56220.1, CDD56408.1, CDD57484.1, CDD56404.1, CDD57495.1, CDD55353.1, CDD56418.1, CDD56979.1, CDD55498.1, CDD57995.1, CDD56603.1, CDD56330.1, CDD55424.1, CDD56538.1, CDD55343.1, CDD55345.1, CDD58904.1, CDD56284.1

Subsystem: Cysteine and methionine metabolism